One subsystem of 1019.50 (emmamglass/Bacterial_Pathogens_GENRE_Database), a genome-scale metabolic model of Capnocytophaga sputigena: 3 reactions and 3 genes.
The model file names no subsystems; reactions are grouped by the subsystem or pathway that their identifiers have in BiGG, VMH, KEGG or MetaCyc, so a group may be only a fragment of its pathway.
Gene identifiers with a prefix, such as eol:Emtol_1289, appear to be sequence matches in KEGG and can belong to other species.

reaction | equation | compartment | EC | gene rule | PMID
Pectin pectylhydrolase | H2O + Pectin <=> Methanol + Pectate | cytosol | 3.1.1.11 | eol:Emtol_1289 | -
L-ribulose-5-phosphate 4-epimerase | L-ribulose-5-phosphate <=> D-Xylulose5-phosphate | cytosol | 5.1.3.4 | myr:MYRA21_3191 | -
2-Dehydro-3-deoxy-D-gluconate:NAD+ 5-oxidoreductase | 2-keto-3-deoxygluconate + NAD <=> 2,5-Diketo-3-deoxy-D-gluconate + NADH + H+ | cytosol | 1.1.1.125, 1.1.1.127 | rpj:N234_11265 | -

Genes: eol:Emtol_1289, myr:MYRA21_3191, rpj:N234_11265

Subsystem: Pentose and glucuronate interconversions